# Degradation of aromatic compounds - Apirhabdus apintestini
KEGG pathway aapt01220
Organism: Apirhabdus apintestini (Prokaryotes > Bacteria > Enterobacteria > Apirhabdus)
Genes are placed on KEGG's reference pathway by orthology. The organism may not use every step.
Only part of this genome's gene assignments is listed here.
Class: Pathway map

Reactions
  1-Hydroxymethylnaphthalene => 1-Naphthaldehyde. 1-Hydroxymethylnaphthalene + NAD+ <=> 1-Naphthaldehyde + NADH + H+ (R06917, EC 1.1.1.1). Catalysed by alcohol dehydrogenase, propanol-preferring: adhP (QNH14_13485); alcohol dehydrogenase: fucO (QNH14_21230).
  (2-Naphthyl)methanol => 2-Naphthaldehyde. (2-Naphthyl)methanol + NAD+ <=> 2-Naphthaldehyde + NADH + H+ (R06927, EC 1.1.1.1). Catalysed by alcohol dehydrogenase, propanol-preferring: adhP; alcohol dehydrogenase: fucO.
